Pathway: Thiamine metabolism - Mucilaginibacter sp. KACC 22773
KEGG pathway muk00730
Organism: Mucilaginibacter sp. KACC 22773 (Prokaryotes > Bacteria > Bacteroidota > Mucilaginibacter)
The steps and any description are KEGG's general ones. This genome's genes are matched to them by orthology.
Only part of this genome's gene assignments is listed here.
Class: Metabolism > Metabolism of cofactors and vitamins

Reactions
  L-Tyrosine => Iminoglycine. L-Tyrosine + S-Adenosyl-L-methionine + Reduced acceptor <=> Iminoglycine + 4-Cresol + 5'-Deoxyadenosine + L-Methionine + Acceptor (R10246, EC 4.1.99.19). Catalysed by 2-iminoacetate synthase: thiH (PQ469_27280).
  Thiamin monophosphate => Thiamin diphosphate. ATP + Thiamin monophosphate <=> ADP + Thiamin diphosphate (R00617, EC 2.7.4.16). Catalysed by thiamine-monophosphate kinase: thiL (PQ469_29380).
